One subsystem of ModelinRefCondition_asn_L_c (bgoli/cbmpy-dev), a genome-scale metabolic model of an organism or community that the file does not name: 67 reactions.
The model file names no subsystems; reactions are grouped by the subsystem or pathway that their identifiers have in BiGG, VMH, KEGG or MetaCyc, so a group may be only a fragment of its pathway.

reaction | equation | compartment | EC | gene rule | PMID
thiamine kinase | ATP + Thiamin → ADP + H+ + Thiamin monophosphate | cytosol | 2.7.1.89 | - | -
4-amino-4-deoxychorismate synthase | L-Glutamine + chorismate → L-Glutamate + 4-amino-4-deoxychorismate | cytosol | 2.6.1.85 | - | -
4-aminobenzoate synthase | 4-amino-4-deoxychorismate → H+ + Pyruvate + 4-Aminobenzoate | cytosol | 4.1.3.38 | - | -
1-deoxy-D-xylulose 5-phosphate synthase | H+ + Pyruvate + Glyceraldehyde 3-phosphate → CO2 + 1-deoxy-D-xylulose 5-phosphate | cytosol | 2.2.1.7 | - | -
thiazole phosphate synthesis | ATP + L-Cysteine + 1-deoxy-D-xylulose 5-phosphate + L-Tyrosine → H+ + CO2 + H2O + Diphosphate + AMP + L-Alanine + 4-Hydroxy-benzyl alcohol + 4-Methyl-5-(2-phosphoethyl)-thiazole | cytosol | - | - | -
thiamine-phosphate diphosphorylase | H+ + 4-Methyl-5-(2-phosphoethyl)-thiazole + 2-Methyl-4-amino-5-hydroxymethylpyrimidine diphosphate → Diphosphate + Thiamin monophosphate | cytosol | 2.5.1.3 | - | -
8-amino-7-oxononanoate synthase | H+ + L-Alanine + Pimeloyl-CoA ⇌ CO2 + Coenzyme A + 8-Amino-7-oxononanoate | cytosol | 2.3.1.47 | - | -
Pyridoxine 5'-phosphate synthase | Nicotinamide adenine dinucleotide + 1-deoxy-D-xylulose 5-phosphate + O-Phospho-4-hydroxy-L-threonine → H+ + Nicotinamide adenine dinucleotide - reduced + CO2 + 2 H2O + Phosphate + Pyridoxine 5'-phosphate | cytosol | - | - | -
1-deoxy-D-xylulose reductoisomerase | H+ + Nicotinamide adenine dinucleotide phosphate - reduced + 1-deoxy-D-xylulose 5-phosphate → Nicotinamide adenine dinucleotide phosphate + 2-C-methyl-D-erythritol 4-phosphate | cytosol | 1.1.1.267 | - | -
2-C-methyl-D-erythritol 4-phosphate cytidylyltransferase | H+ + CTP + 2-C-methyl-D-erythritol 4-phosphate → Diphosphate + 4-(cytidine 5'-diphospho)-2-C-methyl-D-erythritol | cytosol | 2.7.7.60 | - | -
4-(cytidine 5'-diphospho)-2-C-methyl-D-erythritol kinase | ATP + 4-(cytidine 5'-diphospho)-2-C-methyl-D-erythritol → ADP + H+ + 2-phospho-4-(cytidine 5'-diphospho)-2-C-methyl-D-erythritol | cytosol | 2.7.1.148 | - | -
2-C-methyl-D-erythritol 2,4-cyclodiphosphate synthase | 2-phospho-4-(cytidine 5'-diphospho)-2-C-methyl-D-erythritol → CMP + 2-C-methyl-D-erythritol 2,4-cyclodiphosphate | cytosol | 4.6.1.12 | - | -
Glutamyl-tRNA synthetase | ATP + L-Glutamate + tRNA (Glu) → Diphosphate + AMP + L-Glutamyl-tRNA(Glu) | cytosol | 6.1.1, 6.1.1.17, 6.1.1.24 | - | -
glutamyl-tRNA reductase | H+ + Nicotinamide adenine dinucleotide phosphate - reduced + L-Glutamyl-tRNA(Glu) → Nicotinamide adenine dinucleotide phosphate + L-Glutamate 1-semialdehyde + tRNA (Glu) | cytosol | 1.2.1.70 | - | -
gamma-glutamylcysteine synthetase | ATP + L-Glutamate + L-Cysteine → ADP + H+ + Phosphate + gamma-L-Glutamyl-L-cysteine | cytosol | 6.3.2.2 | - | -
glutathione synthetase | ATP + Glycine + gamma-L-Glutamyl-L-cysteine → ADP + H+ + Phosphate + Reduced glutathione | cytosol | 6.3.2.3 | - | -
dihydrofolate synthase | ATP + L-Glutamate + Dihydropteroate → ADP + H+ + Phosphate + 7,8-Dihydrofolate | cytosol | 6.3.2.12, 6.3.2.17 | - | -
dihydrofolate reductase | H+ + Nicotinamide adenine dinucleotide phosphate - reduced + 7,8-Dihydrofolate ⇌ Nicotinamide adenine dinucleotide phosphate + 5,6,7,8-Tetrahydrofolate | cytosol | 1.5.1.3 | - | -
aspartate 1-decarboxylase | H+ + L-Aspartate → CO2 + beta-Alanine | cytosol | 4.1.1.11, 4.1.1.15 | - | -
pantothenate synthase | ATP + beta-Alanine + (R)-Pantoate → H+ + Diphosphate + AMP + (R)-Pantothenate | cytosol | 6.3.2.1 | - | -
pantothenate kinase | ATP + (R)-Pantothenate → ADP + H+ + D-4'-Phosphopantothenate | cytosol | 2.7.1.33 | - | -
dephospho-CoA kinase | ATP + Dephospho-CoA → ADP + H+ + Coenzyme A | cytosol | 2.7.1.24 | - | -
isochorismate synthase | chorismate ⇌ Isochorismate | cytosol | 5.4.4.2 | - | -
2-succinyl-6-hydroxy-2,4-cyclohexadiene 1-carboxylate synthase | Isochorismate + Succinate semialdehyde-thiamin diphosphate anion → Pyruvate + Thiamine diphosphate + 2-Succinyl-6-hydroxy-2,4-cyclohexadiene-1-carboxylate | cytosol | - | - | -
O-succinylbenzoate-CoA synthase | 2-Succinyl-6-hydroxy-2,4-cyclohexadiene-1-carboxylate → H2O + o-Succinylbenzoate | cytosol | 4.2.1.113 | - | -
o-succinylbenzoate-CoA ligase | ATP + Coenzyme A + o-Succinylbenzoate → Diphosphate + AMP + O-Succinylbenzoyl-CoA | cytosol | 6.2.1.26 | - | -
naphthoate synthase | O-Succinylbenzoyl-CoA → Coenzyme A + 1,4-Dihydroxy-2-naphthoate | cytosol | 4.1.3.36 | - | -
2-oxoglutarate decarboxylase | H+ + 2-Oxoglutarate + Thiamine diphosphate → CO2 + Succinate semialdehyde-thiamin diphosphate anion | cytosol | 4.1.1.71 | - | -
nicotinamide-nucleotide adenylyltransferase | ATP + H+ + NMN → Nicotinamide adenine dinucleotide + Diphosphate | cytosol | 2.7.7.1, 2.7.7.18 | - | -
Biotin synthase | S-Adenosyl-L-methionine + Dethiobiotin + Sulfur → H+ + Biotin + 5'-Deoxyadenosine + L-Methionine | cytosol | 2.8.1.6 | - | -
isopentenyl-diphosphate D-isomerase | Isopentenyl diphosphate ⇌ Dimethylallyl diphosphate | cytosol | 5.3.3.2 | - | -
dimethylallyltranstransferase | Dimethylallyl diphosphate + Isopentenyl diphosphate → Diphosphate + Geranyl diphosphate | cytosol | 2.5.1.1 | - | -
geranyltranstransferase | Isopentenyl diphosphate + Geranyl diphosphate → Diphosphate + Farnesyl diphosphate | cytosol | 2.5.1.10 | - | -
Heme O synthase | H2O + Protoheme + Farnesyl diphosphate → Diphosphate + Heme O | cytosol | 2.5.1.- | - | -
Heme A synthase | H2O + Heme O → 4 H+ + Heme A | cytosol | 1.3 | - | -
Adenosyl cobinamide phosphate guanyltransferase | H+ + Adenosyl cobinamide phosphate + GTP → Adenosine-GDP-cobinamide + Diphosphate | cytosol | 2.7.7.62 | - | -
Adenosylcobalamin 5'-phosphate synthase | Adenosine-GDP-cobinamide + N1-(alpha-D-ribosyl)-5,6-dimethylbenzimidazole → H+ + Adenosylcobalamin + GMP | cytosol | 2.7.8.26 | - | -
NAD nucleosidase | Nicotinamide adenine dinucleotide + H2O → H+ + ADPribose + Nicotinamide | cytosol | 3.2.2.5, 3.2.2.6, 3.5.1.- | - | -
L-aspartate oxidase | O2 + L-Aspartate → H+ + Hydrogen peroxide + Iminoaspartate | cytosol | 1.4.3.16 | - | -
quinolinate synthase | Iminoaspartate + Dihydroxyacetone phosphate → 2 H2O + Phosphate + Quinolinate | cytosol | 2.5.1.72 | - | -
nicotinate-nucleotide diphosphorylase (carboxylating) | 2 H+ + 5-Phospho-alpha-D-ribose 1-diphosphate + Quinolinate → CO2 + Diphosphate + Nicotinate D-ribonucleotide | cytosol | 2.4.2.19 | - | -
5-amino-6-(5-phosphoribosylamino)uracil reductase | H+ + Nicotinamide adenine dinucleotide phosphate - reduced + 5-Amino-6-(5'-phosphoribosylamino)uracil → Nicotinamide adenine dinucleotide phosphate + 5-Amino-6-(5'-phosphoribitylamino)uracil | cytosol | 1.1.1.193 | - | -
pyrimidine phosphatase | H2O + 5-Amino-6-(5'-phosphoribitylamino)uracil → Phosphate + 4-(1-D-Ribitylamino)-5-aminouracil | cytosol | 3.1.3.-, 3.1.3.104 | - | -
riboflavin synthase | 3,4-dihydroxy-2-butanone 4-phosphate + 4-(1-D-Ribitylamino)-5-aminouracil → 2 H2O + Phosphate + 6,7-Dimethyl-8-(1-D-ribityl)lumazine | cytosol | 2.5.1.78, 2.5.1.9 | - | -
riboflavin synthase(b) | 2 6,7-Dimethyl-8-(1-D-ribityl)lumazine → Riboflavin + 4-(1-D-Ribitylamino)-5-aminouracil | cytosol | 2.5.1.9 | - | -
riboflavin kinase | ATP + Riboflavin → ADP + H+ + FMN | cytosol | 2.7.1.26 | - | -
FMN adenylyltransferase | ATP + H+ + FMN → Diphosphate + Flavin adenine dinucleotide oxidized | cytosol | 2.7.7.2 | - | -
3,4-Dihydroxy-2-butanone-4-phosphate synthase | D-Ribulose 5-phosphate → H+ + 3,4-dihydroxy-2-butanone 4-phosphate + Formate | cytosol | 4.1.99.12 | - | -
phosphopantothenoylcysteine decarboxylase | H+ + N-((R)-4-Phosphopantothenoyl)-L-cysteine → CO2 + Pantetheine 4'-phosphate | cytosol | 4.1.1.36 | - | -
3-methyl-2-oxobutanoate hydroxymethyltransferase | H2O + 3-Methyl-2-oxobutanoate + 5,10-Methylenetetrahydrofolate → 5,6,7,8-Tetrahydrofolate + 2-Dehydropantoate | cytosol | 2.1.2.11 | - | -
2-dehydropantoate 2-reductase | H+ + Nicotinamide adenine dinucleotide phosphate - reduced + 2-Dehydropantoate → Nicotinamide adenine dinucleotide phosphate + (R)-Pantoate | cytosol | 1.1.1.169 | - | -
porphobilinogen synthase | 2 5-Amino-4-oxopentanoate → H+ + 2 H2O + Porphobilinogen | cytosol | 4.2.1.24 | - | -
hydroxymethylbilane synthase | H2O + 4 Porphobilinogen → 4 Ammonium + Hydroxymethylbilane | cytosol | 2.5.1.61, 4.3.1.8 | - | -
uroporphyrinogen-III synthase | Hydroxymethylbilane → H2O + Uroporphyrinogen III | cytosol | 4.2.1.75 | - | -
uroporphyrinogen methyltransferase | 2 S-Adenosyl-L-methionine + Uroporphyrinogen III → H+ + 2 S-Adenosyl-L-homocysteine + dihydrosirohydrochlorin | cytosol | 2.1.1.107 | - | -
uroporphyrinogen decarboxylase (uroporphyrinogen III) | 4 H+ + Uroporphyrinogen III → 4 CO2 + Coproporphyrinogen III | cytosol | 4.1.1.37 | - | -
coproporphyrinogen oxidase (O2 required) | 2 H+ + O2 + Coproporphyrinogen III → 2 CO2 + 2 H2O + Protoporphyrinogen IX | cytosol | 1.3.3.3 | - | -
protoporphyrinogen oxidase (aerobic) | 1.5 O2 + Protoporphyrinogen IX → 3 H2O + Protoporphyrin | cytosol | 1.3.3.4 | - | -
Ferrochelatase | Fe2+ + Protoporphyrin → 2 H+ + Protoheme | cytosol | 4.99.1.1 | - | -
Oxygen Independent coproporphyrinogen-III oxidase | 2 S-Adenosyl-L-methionine + Coproporphyrinogen III → 2 CO2 + 2 5'-Deoxyadenosine + 2 L-Methionine + Protoporphyrinogen IX | cytosol | 1.3.98.3, 1.3.99.22 | - | -
pyridoxamine 5'-phosphate oxidase | O2 + H2O + Pyridoxamine 5'-phosphate → Ammonium + Hydrogen peroxide + Pyridoxal 5'-phosphate | cytosol | 1.4.3.5 | - | -
Octaprenyl-hydroxybenzoate decarboxylase | H+ + 3-Octaprenyl-4-hydroxybenzoate → CO2 + 2-Octaprenylphenol | cytosol | 4.1.1.98 | - | -
NAD kinase | ATP + Nicotinamide adenine dinucleotide → ADP + H+ + Nicotinamide adenine dinucleotide phosphate | cytosol | 2.7.1.23 | - | -
adenosylcobyric acid synthase (glutamine-hydrolysing) | 4 ATP + 4 H2O + Adenosyl cobyrinate diamide + 4 L-Glutamine → 4 ADP + 4 H+ + 4 Phosphate + 4 L-Glutamate + Adenosyl cobyrinate hexaamide, Adenosylcobyric acid | cytosol | 6.3.5.10 | - | -
GTP cyclohydrolase I | H2O + GTP → H+ + Formate + 2-Amino-4-hydroxy-6-(erythro-1,2,3-trihydroxypropyl)dihydropteridine triphosphate | cytosol | 3.5.4.16 | - | -
Dihydroneopterin triphosphate pyrophosphatase | H2O + 2-Amino-4-hydroxy-6-(erythro-1,2,3-trihydroxypropyl)dihydropteridine triphosphate → H+ + Diphosphate + Dihydroneopterin monophosphate | cytosol | 3.6.1.67 | - | -
Dihydroneopterin monophosphate dephosphorylase | H2O + Dihydroneopterin monophosphate → Phosphate + Dihydroneopterin | cytosol | 3.6.1, 3.6.1.- | - | -

Subsystem: Cofactor and Prosthetic Group Biosynthesis